One subsystem of Lactobacillus taiwanensis strain 601y (Tjmoutinho/Lactobacillus), a genome-scale metabolic model of Lactobacillus taiwanensis: 6 reactions and 9 genes.
The model file names no subsystems; reactions are grouped by the subsystem or pathway that their identifiers have in BiGG, VMH, KEGG or MetaCyc, so a group may be only a fragment of its pathway.

reaction | equation | compartment | EC | gene rule | PMID
(S)-2-Methyl-3-oxopropanoyl-CoA:pyruvate carboxyltransferase | Pyruvate + D-methylmalonyl-CoA ⇌ Oxaloacetate + Propionyl-CoA | cytosol | 2.1.3.1 | 508451_._7_._peg_._1876 | -
Malonyl-CoA:pyruvate carboxytransferase | Pyruvate + Malonyl-CoA ⇌ Acetyl-CoA + Oxaloacetate | cytosol | 2.1.3.1 | 508451_._7_._peg_._1876 | -
propanoyl-CoA:phosphate propanoyltransferase | Phosphate + Propionyl-CoA ⇌ CoA + Propionyl phosphate | cytosol | 2.3.1.-, 2.3.1.222, 2.3.1.8 | 508451_._7_._peg_._322 | -
ATP:propanoate phosphotransferase | ATP + Propionate ⇌ ADP + Propionyl phosphate | cytosol | 2.7.2.1, 2.7.2.15 | 508451_._7_._peg_._1614 or 508451_._7_._peg_._294 | -
3-oxopropanoate:NADP+ oxidoreductase (CoA-malonylating) | NADP + CoA + 3-Oxopropanoate ⇌ NADPH + H+ + Malonyl-CoA | cytosol | 1.2.1.-, 1.2.1.18, 1.2.1.75 | 508451_._7_._peg_._860 | -
2-Hydroxybutyrate:NAD+ oxidoreductase | NAD + 2-Hydroxybutyrate ⇌ NADH + H+ + 2-Oxobutyrate | cytosol | 1.1.1.27 | 508451_._7_._peg_._1156 or 508451_._7_._peg_._1245 or 508451_._7_._peg_._1931 or 508451_._7_._peg_._2205 | -

Genes: 508451_._7_._peg_._1876, 508451_._7_._peg_._860, 508451_._7_._peg_._322, 508451_._7_._peg_._1614, 508451_._7_._peg_._294, 508451_._7_._peg_._1156, 508451_._7_._peg_._1245, 508451_._7_._peg_._1931, 508451_._7_._peg_._2205

Subsystem: Propanoate metabolism